One subsystem of Leaf359 (apachecolab/GEM-Generation-Pipeline), a genome-scale metabolic model of an organism or community that the file does not name: 5 reactions and 4 genes.

reaction | equation | compartment | EC | gene rule | PMID
8-amino-7-oxononanoate synthase | L-Alanine + H+ + Pimeloyl-CoA <=> 8-Amino-7-oxononanoate + CO_2 + CoA | cytosol | 2.3.1.47 | WP_056071624.1 | -
Adenosylmethionine-8-amino-7-oxononanoate transaminase | 8-Amino-7-oxononanoate + S-Adenosyl-L-methionine <=> S-Adenosyl-4-methylthio-2-oxobutanoate + 7,8-Diaminononanoate | cytosol | 2.6.1.62 | WP_056071633.1 | -
Dethiobiotin synthase | ATP + CO_2 + 7,8-Diaminononanoate => ADP + Dethiobiotin + 3 H+ + Phosphate | cytosol | 6.3.3.3 | WP_056071630.1 | -
Biotin synthase | Dethiobiotin + 2 Sulfur <=> Biotin + Hydrogen sulfide | cytosol | 2.8.1.6 | WP_056072501.1 | -
Biotin synthase | S-Adenosyl-L-methionine + Dethiobiotin + Sulfur => Biotin + 5'-Deoxyadenosine + H+ + L-Methionine | cytosol | 2.8.1.6 | WP_056072501.1 | -

Genes: WP_056071633.1, WP_056071624.1, WP_056072501.1, WP_056071630.1

Subsystem: Biotin metabolism